Pathway: Chloroalkane and chloroalkene degradation - Staphylococcus pseudintermedius ED99
KEGG pathway sdt00625
Organism: Staphylococcus pseudintermedius ED99 (Prokaryotes > Bacteria > Bacilli > Staphylococcus)
The steps and any description are KEGG's general ones. This genome's genes are matched to them by orthology.
Class: Metabolism > Xenobiotics biodegradation and metabolism

[Reactions]
- Chloroacetaldehyde => Chloroacetic acid. Chloroacetaldehyde + NAD+ + H2O <=> Chloroacetic acid + NADH + H+ (R05286, EC 1.2.1.3). Catalysed by aldehyde dehydrogenase (NAD+): aldA1 (SPSE_0383), SPSE_0703.
- trans-3-Chloroallyl aldehyde => trans-3-Chloroacrylic acid. trans-3-Chloroallyl aldehyde + H2O <=> trans-3-Chloroacrylic acid + 2 H+ (R05237, EC 1.2.1.3). Catalysed by aldehyde dehydrogenase (NAD+): aldA1, SPSE_0703.
- cis-3-Chloroallyl aldehyde => cis-3-Chloroacrylic acid. cis-3-Chloroallyl aldehyde + H2O <=> cis-3-Chloroacrylic acid + 2 H+ (R05238, EC 1.2.1.3). Catalysed by aldehyde dehydrogenase (NAD+): aldA1, SPSE_0703.
